Pathway: Biosynthesis of secondary metabolites - Mycolicibacterium rufum (part 2 of 3)
KEGG pathway mrf01110
Organism: Mycolicibacterium rufum (Prokaryotes > Bacteria > Actinomycetota > Mycolicibacterium)
Derived from the reference map by orthology, which does not show that the pathway is active here.

Pantothenate biosynthesis, valine/L-aspartate => pantothenate (module M00119, partly present)
3. 2-Dehydropantoate <=> (R)-Pantoate. Reaction R02472. No gene is listed for this step.
4. New starting compound: L-Aspartate <=> beta-Alanine. L-Aspartate <=> beta-Alanine + CO2 (R00489, EC 4.1.1.11, 4.1.1.15). Catalysed by aspartate 1-decarboxylase: MJO55_15310, MJO55_24510; glutamate decarboxylase: MJO55_05955.
5. (R)-Pantoate + beta-Alanine <=> Pantothenate. ATP + (R)-Pantoate + beta-Alanine <=> AMP + Diphosphate + Pantothenate (R02473, EC 6.3.2.1). Catalysed by pantoate--beta-alanine ligase: panC (MJO55_24515).

Phenylalanine biosynthesis, chorismate => phenylpyruvate => phenylalanine (module M00024, partly present)
1. Chorismate <=> Prephenate (R01715, EC 5.4.99.5). Catalysed by chorismate mutase: MJO55_22245, MJO55_23110.
2. Prephenate <=> Phenylpyruvate. Prephenate <=> Phenylpyruvate + H2O + CO2 (R01373, EC 4.2.1.51). Catalysed by prephenate dehydratase: pheA (MJO55_26065).
3. Phenylpyruvate <=> L-Phenylalanine. L-Phenylalanine + 2-Oxoglutarate <=> Phenylpyruvate + L-Glutamate (R00694, EC 2.6.1.9). Catalysed by histidinol-phosphate aminotransferase: MJO55_05570, MJO55_12755, hisC.

Zeaxanthin biosynthesis, lycopene => beta-carotene => zeaxanthin (module M01045, partly present)
1. Lycopene <=> gamma-Carotene (R05341, EC 5.5.1.19). Catalysed by lycopene beta-cyclase: MJO55_14845.
2. gamma-Carotene <=> beta-Carotene (R03824, EC 5.5.1.19). Catalysed by lycopene beta-cyclase: MJO55_14845.
3. beta-Carotene <=> beta-Cryptoxanthin. Reaction R07558. No gene is listed for this step.
4. beta-Cryptoxanthin <=> Zeaxanthin. Reaction R07559. No gene is listed for this step.

Further reactions
- Obtusifoliol <=> 4alpha-Methyl-5alpha-ergosta-8,14,24(28)-trien-3beta-ol. Obtusifoliol + 3 [Reduced NADPH---hemoprotein reductase] + 3 Oxygen <=> 4alpha-Methyl-5alpha-ergosta-8,14,24(28)-trien-3beta-ol + Formate + 3 [Oxidized NADPH---hemoprotein reductase] + 4 H2O (R05731, EC 1.14.14.154). Catalysed by sterol 14alpha-demethylase: MJO55_23520.
- Lanosterol <=> 4,4-Dimethyl-5alpha-cholesta-8,14,24-trien-3beta-ol. Lanosterol + 3 [Reduced NADPH---hemoprotein reductase] + 3 Oxygen <=> 4,4-Dimethyl-5alpha-cholesta-8,14,24-trien-3beta-ol + Formate + 3 [Oxidized NADPH---hemoprotein reductase] + 4 H2O (R05640, EC 1.14.14.154). Catalysed by sterol 14alpha-demethylase: MJO55_23520.
- OPC8-CoA <=> trans-2-Enoyl-OPC8-CoA. OPC8-CoA + FAD <=> trans-2-Enoyl-OPC8-CoA + FADH2 (R07888, EC 1.3.3.6). Catalysed by acyl-CoA oxidase: MJO55_17265.
- 3-Oxo-OPC8-CoA <=> OPC6-CoA. OPC6-CoA + Acetyl-CoA <=> CoA + 3-Oxo-OPC8-CoA (R07891, EC 2.3.1.16). Catalysed by acetyl-CoA acyltransferase: MJO55_11805, MJO55_19005, MJO55_20745, MJO55_21255.
- OPC6-CoA <=> trans-2-Enoyl-OPC6-CoA. OPC6-CoA + FAD <=> trans-2-Enoyl-OPC6-CoA + FADH2 (R07892, EC 1.3.3.6). Catalysed by acyl-CoA oxidase: MJO55_17265.
- 3-Oxo-OPC6-CoA <=> OPC4-CoA. OPC4-CoA + Acetyl-CoA <=> CoA + 3-Oxo-OPC6-CoA (R07895, EC 2.3.1.16). Catalysed by acetyl-CoA acyltransferase: MJO55_11805, MJO55_19005, MJO55_20745, MJO55_21255.
- OPC4-CoA <=> trans-2-Enoyl-OPC4-CoA. OPC4-CoA + FAD <=> trans-2-Enoyl-OPC4-CoA + FADH2 (R07896, EC 1.3.3.6). Catalysed by acyl-CoA oxidase: MJO55_17265.
- 3-Oxo-OPC4-CoA <=> (+)-7-Isojasmonic acid CoA. (+)-7-Isojasmonic acid CoA + Acetyl-CoA <=> CoA + 3-Oxo-OPC4-CoA (R07899, EC 2.3.1.16). Catalysed by acetyl-CoA acyltransferase: MJO55_11805, MJO55_19005, MJO55_20745, MJO55_21255.
- Acetyl-CoA <=> Acetoacetyl-CoA. 2 Acetyl-CoA <=> CoA + Acetoacetyl-CoA (R00238, EC 2.3.1.16, 2.3.1.9). Catalysed by acetyl-CoA C-acetyltransferase: MJO55_01240, MJO55_07715, MJO55_09025, MJO55_09040, MJO55_14245, MJO55_16235, MJO55_18785, MJO55_19540, MJO55_21175, MJO55_22210, MJO55_22455, MJO55_23025, MJO55_23840, MJO55_23980, MJO55_24045; acetyl-CoA acyltransferase: MJO55_11805, MJO55_19005, MJO55_20745, MJO55_21255.
- 2-Phosphoglycolate <=> Glycolate. 2-Phosphoglycolate + H2O <=> Glycolate + Orthophosphate (R01334, EC 3.1.3.18). Catalysed by phosphoglycolate phosphatase: MJO55_16830.
- Glycolate + Oxygen <=> Glyoxylate + Hydrogen peroxide (R00475, EC 1.1.3.15). Catalysed by glycolate dehydrogenase FAD-linked subunit: MJO55_20080.
- Hydrogen peroxide <=> Oxygen. 2 Hydrogen peroxide <=> Oxygen + 2 H2O (R00009, EC 1.11.1.6). Catalysed by catalase: MJO55_15000, MJO55_25045.
- Glycine <=> L-Serine. 5,10-Methylenetetrahydrofolate + Glycine + H2O <=> Tetrahydrofolate + L-Serine (R00945, EC 2.1.2.1). Catalysed by glycine hydroxymethyltransferase: MJO55_21060.
- Glycine <=> Ammonia. Glycine + Tetrahydrofolate + NAD+ <=> 5,10-Methylenetetrahydrofolate + Ammonia + CO2 + NADH + H+ (R01221, EC 1.4.1.27). Catalysed by glycine cleavage system P protein (glycine dehydrogenase): gcvP (MJO55_13935); dihydrolipoyl dehydrogenase: lpdA (MJO55_03160); glycine cleavage system T protein (aminomethyltransferase): gcvT (MJO55_16640); glycine cleavage system H protein: gcvH (MJO55_13910).
- 2-Polyprenyl-6-hydroxyphenol <=> 2-Polyprenyl-6-methoxyphenol. 2-Polyprenyl-6-hydroxyphenol + S-Adenosyl-L-methionine <=> 2-Polyprenyl-6-methoxyphenol + S-Adenosyl-L-homocysteine (R08769, EC 2.1.1.222). Catalysed by 2-polyprenyl-6-hydroxyphenyl methylase / 3-demethylubiquinone-9 3-methyltransferase: MJO55_07305.
- 2-Methoxy-6-all-trans-polyprenyl-1,4-benzoquinol <=> 5-Methoxy-2-methyl-3-(all-trans-polyprenyl)benzene-1,4-diol. S-Adenosyl-L-methionine + 2-Methoxy-6-all-trans-polyprenyl-1,4-benzoquinol <=> S-Adenosyl-L-homocysteine + 5-Methoxy-2-methyl-3-(all-trans-polyprenyl)benzene-1,4-diol (R09737, EC 2.1.1.201). Catalysed by demethylmenaquinone methyltransferase / 2-methoxy-6-polyprenyl-1,4-benzoquinol methylase: MJO55_03915.
- 3-Demethylubiquinol <=> Ubiquinol. S-Adenosyl-L-methionine + 3-Demethylubiquinol <=> S-Adenosyl-L-homocysteine + Ubiquinol (R12657, EC 2.1.1.64). Catalysed by 2-polyprenyl-6-hydroxyphenyl methylase / 3-demethylubiquinone-9 3-methyltransferase: MJO55_07305.
- D-Fructose 6-phosphate <=> D-Mannose 6-phosphate. D-Mannose 6-phosphate <=> D-Fructose 6-phosphate (R00772, EC 5.3.1.8). Catalysed by mannose-6-phosphate isomerase: manA (MJO55_07500).
- D-Mannose 6-phosphate <=> D-Mannose 1-phosphate (R01818, EC 5.4.2.8). Catalysed by phosphomannomutase: MJO55_06700, MJO55_07490.
- D-Mannose 1-phosphate <=> GDP-mannose. GTP + D-Mannose 1-phosphate <=> Diphosphate + GDP-mannose (R00885, EC 2.7.7.13). Catalysed by mannose-1-phosphate guanylyltransferase: MJO55_07450.
- Anthraniloyl-CoA <=> 2-Methylquinolin-4-ol. Anthraniloyl-CoA + 2 Malonyl-CoA <=> 2-Methylquinolin-4-ol + 3 CO2 + 3 CoA (R12049, EC 2.3.1.-). Catalysed by acyl carrier protein: MJO55_05700, acpM (MJO55_16895), MJO55_22640.
- Indoleglycerol phosphate <=> Indole. Indoleglycerol phosphate <=> Indole + D-Glyceraldehyde 3-phosphate (R02340, EC 4.2.1.20). Catalysed by tryptophan synthase alpha chain: trpA; tryptophan synthase beta chain: trpB.
- L-Methionine <=> S-Adenosyl-L-methionine. Orthophosphate + Diphosphate + S-Adenosyl-L-methionine <=> ATP + L-Methionine + H2O (R00177, EC 2.5.1.6). Catalysed by S-adenosylmethionine synthetase: metK (MJO55_12095).
- L-4-Hydroxyphenylglycine + L-Arginine + L-Serine <=> Nocardicin G. 5 ATP + 3 L-4-Hydroxyphenylglycine + L-Arginine + L-Serine + H2O <=> 5 AMP + 5 Diphosphate + Nocardicin G + L-4-Hydroxyphenylglycyl-L-arginine (R10880). Catalysed by MbtH protein: MJO55_15285.
- L-Dihydroanticapsin <=> L-Anticapsin. L-Dihydroanticapsin + NAD+ <=> L-Anticapsin + NADH + H+ (R10917, EC 1.1.1.385). Catalysed by dihydroanticapsin dehydrogenase: MJO55_04500.
- delta-Carotene <=> alpha-Carotene (R06962, EC 5.5.1.19). Catalysed by lycopene beta-cyclase: MJO55_14845.
- Fe-coproporphyrin III <=> Heme. Fe-coproporphyrin III + 2 Hydrogen peroxide <=> Heme + 2 CO2 + 4 H2O (R11522, EC 1.3.98.5). Catalysed by hydrogen peroxide-dependent heme synthase: MJO55_11190.
- L-Arogenate <=> L-Phenylalanine. L-Arogenate <=> L-Phenylalanine + H2O + CO2 (R00691, EC 4.2.1.51). Catalysed by prephenate dehydratase: pheA.
- O-Acetyl-L-serine + Hydrogen sulfide <=> L-Cysteine. O-Acetyl-L-serine + Hydrogen sulfide <=> L-Cysteine + Acetate (R00897, EC 2.5.1.47). Catalysed by cysteine synthase: MJO55_24840.
- 3-Dehydroshikimate <=> 3,4-Dihydroxybenzoate. 3-Dehydroshikimate <=> 3,4-Dihydroxybenzoate + H2O (R01627, EC 4.2.1.118). Catalysed by 3-dehydroshikimate dehydratase: MJO55_07775.
- Lanosterol <=> 4,4-Dimethyl-5alpha-cholesta-8,14,24-trien-3beta-ol. Lanosterol + 6 Reduced ferredoxin + 6 H+ + 3 Oxygen <=> 4,4-Dimethyl-5alpha-cholesta-8,14,24-trien-3beta-ol + Formate + 6 Oxidized ferredoxin + 4 H2O (R12323, EC 1.14.15.36). Catalysed by sterol 14alpha-demethylase: MJO55_23520.
- Acyl-carrier protein + Malonyl-CoA <=> Malonyl-[acyl-carrier protein]. Malonyl-CoA + Acyl-carrier protein <=> CoA + Malonyl-[acyl-carrier protein] (R01626, EC 2.3.1.39). Catalysed by [acyl-carrier-protein] S-malonyltransferase: MJO55_05115, MJO55_16890.
- Links Long-chain acyl-[acyl-carrier protein] + Malonyl-[acyl-carrier protein] and Acyl-carrier protein + Long-chain 3-oxoacyl-[acyl-carrier protein]. Long-chain acyl-[acyl-carrier protein] + Malonyl-[acyl-carrier protein] <=> Long-chain 3-oxoacyl-[acyl-carrier protein] + CO2 + Acyl-carrier protein (R13258, EC 2.3.1.293). Catalysed by meromycolic acid 3-oxoacyl-[acyl-carrier protein] synthase I: kasA (MJO55_16900), MJO55_26740.
- Links Very-long-chain acyl-[acyl-carrier protein] + Malonyl-[acyl-carrier protein] and Acyl-carrier protein + Very-long-chain 3-oxoacyl-[acyl-carrier protein]. Very-long-chain acyl-[acyl-carrier protein] + Malonyl-[acyl-carrier protein] <=> Very-long-chain 3-oxoacyl-[acyl-carrier protein] + CO2 + Acyl-carrier protein (R13262, EC 2.3.1.293). Catalysed by meromycolic acid 3-oxoacyl-[acyl-carrier protein] synthase I: kasA, MJO55_26740.
- Ultra-long-chain mono-unsaturated acyl-[acyl-carrier protein] + Malonyl-[acyl-carrier protein] <=> Ultra-long-chain mono-unsaturated 3-oxo-fatty acyl-[acyl-carrier protein]. Ultra-long-chain mono-unsaturated acyl-[acyl-carrier protein] + Malonyl-[acyl-carrier protein] <=> Ultra-long-chain mono-unsaturated 3-oxo-fatty acyl-[acyl-carrier protein] + CO2 + Acyl-carrier protein (R13266, EC 2.3.1.293). Catalysed by meromycolic acid 3-oxoacyl-[acyl-carrier protein] synthase I: kasA, MJO55_26740.
- Ultra-long-chain mono-unsaturated 3-oxo-fatty acyl-[acyl-carrier protein] <=> Ultra-long-chain mono-unsaturated (3R)-3-hydroxyacyl-[acyl-carrier protein]. Ultra-long-chain mono-unsaturated (3R)-3-hydroxyacyl-[acyl-carrier protein] + NADP+ <=> Ultra-long-chain mono-unsaturated 3-oxo-fatty acyl-[acyl-carrier protein] + NADPH + H+ (R13267, EC 1.1.1.-). Catalysed by meromycolic acid 3-oxoacyl-[acyl-carrier protein] reductase: fabG1 (MJO55_12475).
- Ultra-long-chain mono-unsaturated (3R)-3-hydroxyacyl-[acyl-carrier protein] <=> Ultra-long-chain mono-unsaturated trans-2-enoyl-[acyl-carrier protein]. Ultra-long-chain mono-unsaturated (3R)-3-hydroxyacyl-[acyl-carrier protein] <=> Ultra-long-chain mono-unsaturated trans-2-enoyl-[acyl-carrier protein] + H2O (R13268, EC 4.2.1.-). Catalysed by meromycolic acid (3R)-3-hydroxyacyl-[acyl-carrier protein] dehydratase HadA: hadA (MJO55_04985); meromycolic acid (3R)-3-hydroxyacyl-[acyl-carrier protein] dehydratase HadB: hadB (MJO55_04990).
- Ultra-long-chain mono-unsaturated trans-2-enoyl-[acyl-carrier protein] <=> Ultra-long-chain mono-unsaturated acyl-[acyl-carrier protein]. Ultra-long-chain mono-unsaturated acyl-[acyl-carrier protein] + NAD+ <=> Ultra-long-chain mono-unsaturated trans-2-enoyl-[acyl-carrier protein] + NADH + H+ (R13269, EC 1.3.1.118). Catalysed by meromycolic acid enoyl-[acyl-carrier protein] reductase: inhA (MJO55_12480).
- Ultra-long-chain di-unsaturated acyl-[acyl-carrier protein] + Malonyl-[acyl-carrier protein] <=> Ultra-long-chain di-unsaturated 3-oxo-fatty acyl-[acyl-carrier protein]. Ultra-long-chain di-unsaturated acyl-[acyl-carrier protein] + Malonyl-[acyl-carrier protein] <=> Ultra-long-chain di-unsaturated 3-oxo-fatty acyl-[acyl-carrier protein] + CO2 + Acyl-carrier protein (R13270, EC 2.3.1.294). Catalysed by meromycolic acid 3-oxoacyl-[acyl-carrier protein] synthase II: kasB (MJO55_16905).
- Ultra-long-chain di-unsaturated 3-oxo-fatty acyl-[acyl-carrier protein] <=> Ultra-long-chain di-unsaturated (3R)-3-hydroxyacyl-[acyl-carrier protein]. Ultra-long-chain di-unsaturated (3R)-3-hydroxyacyl-[acyl-carrier protein] + NADP+ <=> Ultra-long-chain di-unsaturated 3-oxo-fatty acyl-[acyl-carrier protein] + NADPH + H+ (R13271, EC 1.1.1.-). Catalysed by meromycolic acid 3-oxoacyl-[acyl-carrier protein] reductase: fabG1.
- Ultra-long-chain di-unsaturated (3R)-3-hydroxyacyl-[acyl-carrier protein] <=> Ultra-long-chain di-unsaturated trans-2-enoyl-[acyl-carrier protein]. Ultra-long-chain di-unsaturated (3R)-3-hydroxyacyl-[acyl-carrier protein] <=> Ultra-long-chain di-unsaturated trans-2-enoyl-[acyl-carrier protein] + H2O (R13272, EC 4.2.1.-). Catalysed by meromycolic acid (3R)-3-hydroxyacyl-[acyl-carrier protein] dehydratase HadB: hadB; meromycolic acid (3R)-3-hydroxyacyl-[acyl-carrier protein] dehydratase HadC: hadC (MJO55_04995); meromycolic acid (3R)-3-hydroxyacyl-[acyl-carrier protein] dehydratase HadD: MJO55_03430.
- Ultra-long-chain di-unsaturated trans-2-enoyl-[acyl-carrier protein] <=> Ultra-long-chain di-unsaturated acyl-[acyl-carrier protein]. Ultra-long-chain di-unsaturated acyl-[acyl-carrier protein] + NAD+ <=> Ultra-long-chain di-unsaturated trans-2-enoyl-[acyl-carrier protein] + NADH + H+ (R13273, EC 1.3.1.118). Catalysed by meromycolic acid enoyl-[acyl-carrier protein] reductase: inhA.
- Acetyl-CoA <=> Malonyl-CoA. ATP + Acetyl-CoA + HCO3- <=> ADP + Orthophosphate + Malonyl-CoA (R00742, EC 6.4.1.2). Catalysed by acetyl-CoA carboxylase biotin carboxyl carrier protein: MJO55_07690; acetyl-CoA/propionyl-CoA/long-chain acyl-CoA carboxylase, biotin carboxylase, biotin carboxyl carrier protein: MJO55_06995; acetyl-CoA/propionyl-CoA carboxylase carboxyl transferase subunit: MJO55_16910.
- Acetaldehyde <=> Acetate. Acetaldehyde + NAD+ + H2O <=> Acetate + NADH + H+ (R00710, EC 1.2.1.3). Catalysed by aldehyde dehydrogenase (NAD+): MJO55_00445, MJO55_01155, MJO55_04595, MJO55_18800, MJO55_22540, MJO55_23500.
- Acetate <=> Acetyl-CoA. ATP + Acetate + CoA <=> AMP + Diphosphate + Acetyl-CoA (R00235, EC 6.2.1.1). Catalysed by acetyl-CoA synthetase: acsA (MJO55_05680), MJO55_22760, acs (MJO55_24750).
- Propanoyl-CoA + Acetyl-CoA <=> 2-Methylacetoacetyl-CoA. Propanoyl-CoA + Acetyl-CoA <=> CoA + 2-Methylacetoacetyl-CoA (R00927, EC 2.3.1.16). Catalysed by acetyl-CoA acyltransferase: MJO55_11805, MJO55_19005, MJO55_20745, MJO55_21255.
- cis-beta-D-Glucosyl-2-hydroxycinnamate <=> cis-2-Hydroxycinnamate. cis-beta-D-Glucosyl-2-hydroxycinnamate + H2O <=> cis-2-Hydroxycinnamate + D-Glucose (R04998, EC 3.2.1.21). Catalysed by beta-glucosidase: MJO55_01460.
- Acetaldehyde <=> Acetate. Acetaldehyde + NADP+ + H2O <=> Acetate + NADPH + H+ (R00711, EC 1.2.1.-). Catalysed by aldehyde dehydrogenase: MJO55_05865.
- Malonyl-CoA <=> Dodecanoyl-[acyl-carrier protein]. Malonyl-CoA + Acetyl-CoA <=> Dodecanoyl-[acyl-carrier protein] (R11671). Catalysed by 3-oxoacyl-[acyl-carrier protein] reductase: MJO55_01235, MJO55_06795, fabG (MJO55_09020), MJO55_15085, MJO55_19110, MJO55_24055, fabG (MJO55_25405), MJO55_27190; [acyl-carrier-protein] S-malonyltransferase: MJO55_05115, MJO55_16890.
- Pyruvate <=> Phosphoenolpyruvate. ATP + Pyruvate + H2O <=> AMP + Phosphoenolpyruvate + Orthophosphate (R00199, EC 2.7.9.2). Catalysed by pyruvate, water dikinase: ppsA (MJO55_08150).
- Pyruvate <=> Phosphoenolpyruvate. ATP + Pyruvate <=> ADP + Phosphoenolpyruvate (R00200, EC 2.7.1.40). Catalysed by pyruvate kinase: pyk (MJO55_12875).
- Pyruvate <=> Acetyl-CoA. Pyruvate + CoA + NAD+ <=> Acetyl-CoA + CO2 + NADH + H+ (R00209, EC 1.2.1.104). Catalysed by pyruvate dehydrogenase E1 component subunit alpha: pdhA (MJO55_05685); pyruvate dehydrogenase E1 component subunit beta: MJO55_05690; pyruvate dehydrogenase E1 component: aceE (MJO55_16880); dihydrolipoyl dehydrogenase: lpdA; pyruvate dehydrogenase E2 component (dihydrolipoyllysine-residue acetyltransferase): MJO55_05695, sucB (MJO55_16660).
- Pyruvate <=> Acetyl-CoA. 2 Reduced ferredoxin + Acetyl-CoA + CO2 + 2 H+ <=> 2 Oxidized ferredoxin + Pyruvate + CoA (R01196, EC 1.2.7.11). Catalysed by 2-oxoglutarate/2-oxoacid ferredoxin oxidoreductase subunit alpha: MJO55_18040; 2-oxoglutarate/2-oxoacid ferredoxin oxidoreductase subunit beta: MJO55_18035.
- Oxaloacetate <=> Phosphoenolpyruvate. GTP + Oxaloacetate <=> GDP + Phosphoenolpyruvate + CO2 (R00431, EC 4.1.1.32). Catalysed by phosphoenolpyruvate carboxykinase (GTP): MJO55_01040.
- Oxaloacetate <=> Phosphoenolpyruvate. ITP + Oxaloacetate <=> IDP + Phosphoenolpyruvate + CO2 (R00726, EC 4.1.1.32). Catalysed by phosphoenolpyruvate carboxykinase (GTP): MJO55_01040.
- Sinapyl alcohol <=> Syringyl lignin (R03919, EC 1.11.1.21). Catalysed by catalase-peroxidase: katG (MJO55_13610).
- Dopamine <=> 3,4-Dihydroxyphenylacetaldehyde. Dopamine + H2O + Oxygen <=> 3,4-Dihydroxyphenylacetaldehyde + Ammonia + Hydrogen peroxide (R04300, EC 1.4.3.21, 1.4.3.4). Catalysed by monoamine oxidase: MJO55_08295, MJO55_21335, MJO55_25430; primary-amine oxidase: MJO55_10040, MJO55_15520.
- L-Tyrosine <=> 3-(4-Hydroxyphenyl)pyruvate. L-Tyrosine + 2-Oxoglutarate <=> 3-(4-Hydroxyphenyl)pyruvate + L-Glutamate (R00734, EC 2.6.1.9). Catalysed by histidinol-phosphate aminotransferase: MJO55_05570, MJO55_12755, hisC.
- Coniferyl alcohol <=> Guaiacyl lignin (R02596, EC 1.11.1.21). Catalysed by catalase-peroxidase: katG.
- 4-Coumaryl alcohol <=> p-Hydroxyphenyl lignin (R04007, EC 1.11.1.21). Catalysed by catalase-peroxidase: katG.
- all-trans-Neurosporene <=> beta-Zeacarotene (R04801, EC 5.5.1.19). Catalysed by lycopene beta-cyclase: MJO55_14845.
- Isopentenyl diphosphate + Geranyl diphosphate <=> 2-cis,6-trans-Farnesyl diphosphate. Geranyl diphosphate + Isopentenyl diphosphate <=> 2-cis,6-trans-Farnesyl diphosphate + Diphosphate (R08528, EC 2.5.1.68). Catalysed by short-chain Z-isoprenyl diphosphate synthase: MJO55_21095.
- 2-cis,6-trans-Farnesyl diphosphate <=> trans,octacis-Decaprenyl diphosphate. 2-cis,6-trans-Farnesyl diphosphate + 7 Isopentenyl diphosphate <=> trans,octacis-Decaprenyl diphosphate + 7 Diphosphate (R09244, EC 2.5.1.86). Catalysed by trans,polycis-decaprenyl diphosphate synthase: MJO55_17350.
- Dimethylallyl diphosphate <=> tRNA containing 6-isopentenyladenosine. Dimethylallyl diphosphate + tRNA adenine <=> Diphosphate + tRNA containing 6-isopentenyladenosine (R01122, EC 2.5.1.75). Catalysed by tRNA dimethylallyltransferase: miaA (MJO55_10945).
- Dimethylallyl diphosphate <=> 1-Hydroxy-2-methyl-2-butenyl 4-diphosphate. Dimethylallyl diphosphate + 2 Oxidized ferredoxin + H2O <=> 1-Hydroxy-2-methyl-2-butenyl 4-diphosphate + 2 Reduced ferredoxin + 2 H+ (R08210, EC 1.17.7.4). Catalysed by 4-hydroxy-3-methylbut-2-en-1-yl diphosphate reductase: MJO55_20960.
- Menaquinone <=> Menaquinol. Menaquinone + H+ + NADH <=> Menaquinol + NAD+ (R02964, EC 1.6.5.2). Catalysed by NAD(P)H dehydrogenase (quinone): wrbA (MJO55_09565), MJO55_15880.
- Phylloquinol <=> Phylloquinone. Phylloquinone + NADH + H+ <=> Phylloquinol + NAD+ (R03816, EC 1.6.5.2). Catalysed by NAD(P)H dehydrogenase (quinone): wrbA, MJO55_15880.
- Diacetyl <=> (S)-Acetoin. Diacetyl + NADH + H+ <=> (S)-Acetoin + NAD+ (R09078, EC 1.1.1.304). Catalysed by meso-butanediol dehydrogenase / (S,S)-butanediol dehydrogenase / diacetyl reductase: MJO55_03135; meso-butanediol dehydrogenase / (S,S)-butanediol dehydrogenase / diacetyl reductase: MJO55_17020.
- L-Valine <=> 3-Methyl-2-oxobutanoic acid. L-Valine + Pyruvate <=> 3-Methyl-2-oxobutanoic acid + L-Alanine (R01215, EC 2.6.1.66). Catalysed by alanine-synthesizing transaminase: MJO55_02150.
- 2-Oxoglutarate <=> Succinyl-CoA. 2 Reduced ferredoxin + Succinyl-CoA + CO2 + 2 H+ <=> 2 Oxidized ferredoxin + 2-Oxoglutarate + CoA (R01197, EC 1.2.7.11, 1.2.7.3). Catalysed by 2-oxoglutarate/2-oxoacid ferredoxin oxidoreductase subunit alpha: MJO55_18040; 2-oxoglutarate/2-oxoacid ferredoxin oxidoreductase subunit beta: MJO55_18035.
- 2-Oxoglutarate <=> Succinyl-CoA. 2-Oxoglutarate + CoA + NAD+ <=> Succinyl-CoA + CO2 + NADH + H+ (R08549, EC 1.2.1.105). Catalysed by dihydrolipoyl dehydrogenase: lpdA; multifunctional 2-oxoglutarate metabolism enzyme: MJO55_20145.
- L-Glutamate <=> 2-Oxoglutarate. 2 L-Glutamate + NADP+ <=> L-Glutamine + 2-Oxoglutarate + NADPH + H+ (R00114, EC 1.4.1.13). Catalysed by glutamate synthase (NADPH) large chain: gltB (MJO55_12865), gltB (MJO55_26220); glutamate synthase (NADPH) small chain: MJO55_12870, MJO55_26215.
- L-Glutamate <=> L-Glutamyl 5-phosphate. ATP + L-Glutamate <=> ADP + L-Glutamyl 5-phosphate (R00239, EC 2.7.2.11). Catalysed by glutamate 5-kinase: proB (MJO55_17950).
- L-Glutamate <=> N-Acetyl-L-glutamate. Acetyl-CoA + L-Glutamate <=> CoA + N-Acetyl-L-glutamate (R00259, EC 2.3.1.1). Catalysed by amino-acid N-acetyltransferase: MJO55_10750; glutamate N-acetyltransferase / amino-acid N-acetyltransferase: argJ (MJO55_13290); N-acetylglutamate synthase: MJO55_02825.
- N-Acetyl-L-glutamate <=> N-Acetyl-L-glutamate 5-phosphate. ATP + N-Acetyl-L-glutamate <=> ADP + N-Acetyl-L-glutamate 5-phosphate (R02649, EC 2.7.2.8). Catalysed by acetylglutamate kinase: argB (MJO55_13295).
- Uroporphyrinogen I <=> Coproporphyrinogen I. Uroporphyrinogen I <=> Coproporphyrinogen I + 4 CO2 (R04972, EC 4.1.1.37). Catalysed by uroporphyrinogen decarboxylase: hemE.
- Coproporphyrinogen III <=> Coproporphyrin III. Coproporphyrinogen III + 3 Oxygen <=> Coproporphyrin III + 3 Hydrogen peroxide (R04178, EC 1.3.3.15). Catalysed by protoporphyrinogen/coproporphyrinogen III oxidase: MJO55_11185.
- Protoporphyrin <=> Magnesium protoporphyrin. ATP + Protoporphyrin + Magnesium cation + H2O <=> ADP + Orthophosphate + Magnesium protoporphyrin + 2 H+ (R03877, EC 6.6.1.1). Catalysed by magnesium chelatase subunit D: MJO55_10360; magnesium chelatase subunit I: MJO55_22160.
- Heme <=> Heme O. Heme + H2O + trans,trans-Farnesyl diphosphate <=> Heme O + Diphosphate (R07411, EC 2.5.1.141). Catalysed by heme o synthase: MJO55_12330.
- Heme O <=> Heme A. Heme O + H2O + 2 Acceptor <=> Heme A + 2 Reduced acceptor (R07412, EC 1.17.99.9). Catalysed by heme a synthase: MJO55_12340.
- Heme <=> Biliverdin-IX-delta. Heme + 3 Reduced acceptor + 3 Oxygen <=> Biliverdin-IX-delta + CO + Fe2+ + 3 Acceptor + 3 H2O (R11816, EC 1.14.99.58). Catalysed by heme oxygenase (biliverdin-IX-beta and delta-forming): MJO55_26415.
- 3-Phospho-D-glycerate <=> 3-Phospho-D-glyceroyl phosphate. ATP + 3-Phospho-D-glycerate <=> ADP + 3-Phospho-D-glyceroyl phosphate (R01512, EC 2.7.2.3). Catalysed by phosphoglycerate kinase: MJO55_12240.
- 3-Phospho-D-glycerate <=> 3-Phosphonooxypyruvate. 3-Phospho-D-glycerate + NAD+ <=> 3-Phosphonooxypyruvate + NADH + H+ (R01513, EC 1.1.1.95). Catalysed by D-3-phosphoglycerate dehydrogenase / 2-oxoglutarate reductase: serA (MJO55_09575).
- L-Serine <=> Pyruvate. L-Serine <=> Pyruvate + Ammonia (R00220, EC 4.3.1.17, 4.3.1.19). Catalysed by L-serine dehydratase: MJO55_00060; threonine dehydratase: ilvA (MJO55_12635).
- L-Serine <=> O-Phospho-L-serine. O-Phospho-L-serine + H2O <=> L-Serine + Orthophosphate (R00582, EC 3.1.3.3). Catalysed by phosphoserine phosphatase: serB (MJO55_09360).
- O-Phospho-L-serine <=> 3-Phosphonooxypyruvate. O-Phospho-L-serine + 2-Oxoglutarate <=> 3-Phosphonooxypyruvate + L-Glutamate (R04173, EC 2.6.1.52). Catalysed by phosphoserine aminotransferase: serC (MJO55_22875).
- L-Serine <=> L-Cysteine. L-Serine + Hydrogen sulfide <=> L-Cysteine + H2O (R00891, EC 4.2.1.22). Catalysed by cystathionine beta-synthase: MJO55_21160.
- L-Serine <=> L-Cystathionine. L-Serine + L-Homocysteine <=> L-Cystathionine + H2O (R01290, EC 4.2.1.22). Catalysed by cystathionine beta-synthase: MJO55_21160.
- L-Cystathionine <=> L-Cysteine. L-Cystathionine + H2O <=> L-Cysteine + Ammonia + 2-Oxobutanoate (R01001, EC 4.4.1.1). Catalysed by cystathionine gamma-lyase: MJO55_09665.
- L-Homocysteine <=> L-Methionine. 5-Methyltetrahydrofolate + L-Homocysteine <=> Tetrahydrofolate + L-Methionine (R00946, EC 2.1.1.13). Catalysed by 5-methyltetrahydrofolate--homocysteine methyltransferase: metH (MJO55_15935).
- 2-(2'-Methylthio)ethylmalic acid <=> 3-(2'-Methylthio)ethylmalic acid (R08620, EC 4.2.1.170). Catalysed by 3-isopropylmalate/(R)-2-methylmalate dehydratase large subunit: leuC.
- 2-Oxo-5-methylthiopentanoic acid <=> Homomethionine. 2-Oxo-5-methylthiopentanoic acid + L-Amino acid <=> Homomethionine + 2-Oxo acid (R08622, EC 2.6.1.-). Catalysed by branched-chain amino acid aminotransferase: MJO55_16635, MJO55_20350.
- L-Homocysteine <=> L-Methionine. S-Methyl-L-methionine + L-Homocysteine <=> 2 L-Methionine (R11063, EC 2.1.1.10). Catalysed by homocysteine S-methyltransferase: mmuM (MJO55_18185).
- D-Glycerate <=> 2-Phospho-D-glycerate. D-Glycerate + ATP <=> 2-Phospho-D-glycerate + ADP (R08572, EC 2.7.1.165). Catalysed by glycerate 2-kinase: MJO55_16615.
- 2-Phospho-D-glycerate <=> Phosphoenolpyruvate. 2-Phospho-D-glycerate <=> Phosphoenolpyruvate + H2O (R00658, EC 4.2.1.11). Catalysed by enolase 1/2/3: eno (MJO55_21735).
- 2-Phospho-D-glycerate <=> 3-Phospho-D-glycerate (R01518, EC 5.4.2.11). Catalysed by 2,3-bisphosphoglycerate-dependent phosphoglycerate mutase: MJO55_03300.
- Ammonia <=> Carbamoyl phosphate. ATP + Ammonia + HCO3- <=> ADP + Carbamoyl phosphate + H2O (R00150, EC 2.7.2.2). Catalysed by carbamate kinase: arcC (MJO55_08160).
- Ammonia <=> L-Glutamine. L-Glutamine + H2O <=> L-Glutamate + Ammonia (R00256, EC 3.5.1.2, 6.3.5.5). Catalysed by carbamoyl-phosphate synthase large subunit: carB; carbamoyl-phosphate synthase small subunit: carA; phosphoribosylformylglycinamidine synthase subunit PurQ / glutaminase: purQ (MJO55_23345).
- L-Proline <=> (S)-1-Pyrroline-5-carboxylate. L-Proline + NAD+ <=> (S)-1-Pyrroline-5-carboxylate + NADH + H+ (R01248, EC 1.5.1.2). Catalysed by pyrroline-5-carboxylate reductase: proC (MJO55_03405).
- L-Proline <=> (S)-1-Pyrroline-5-carboxylate. L-Proline + NADP+ <=> (S)-1-Pyrroline-5-carboxylate + NADPH + H+ (R01251, EC 1.5.1.2). Catalysed by pyrroline-5-carboxylate reductase: proC.
- L-Proline <=> (S)-1-Pyrroline-5-carboxylate. L-Proline + Quinone <=> (S)-1-Pyrroline-5-carboxylate + Hydroquinone (R01253, EC 1.5.5.2). Catalysed by proline dehydrogenase: MJO55_20405.
- ATP + Glycerol <=> ADP + sn-Glycerol 3-phosphate (R00847, EC 2.7.1.30). Catalysed by glycerol kinase: glpK (MJO55_00850), glpK (MJO55_00865), MJO55_17875, glpK (MJO55_24935).
- Links sn-Glycerol 3-phosphate and Glycerol. sn-Glycerol 3-phosphate + H2O <=> Glycerol + Orthophosphate (R00841, EC 3.1.3.21). Catalysed by glycerol-1-phosphatase: MJO55_13410.
- Links 1-Acylglycerol and Glycerol. 1-Acylglycerol + H2O <=> Glycerol + Fatty acid (R01351, EC 3.1.1.23). Catalysed by acylglycerol lipase: MJO55_00745.
- Links D-Glyceraldehyde and D-Glycerate. D-Glyceraldehyde + NAD+ + H2O <=> D-Glycerate + NADH + H+ (R01752, EC 1.2.1.3). Catalysed by aldehyde dehydrogenase (NAD+): MJO55_00445, MJO55_01155, MJO55_04595, MJO55_18800, MJO55_22540, MJO55_23500.
- Links Triacylglycerol and 1,2-Diacyl-sn-glycerol. Triacylglycerol + H2O <=> 1,2-Diacyl-sn-glycerol + Fatty acid (R02250, EC 3.1.1.3). Catalysed by triacylglycerol lipase: MJO55_00055, MJO55_06425, MJO55_07550.
- CDP-diacylglycerol <=> Phosphatidylserine. CDP-diacylglycerol + L-Serine <=> CMP + Phosphatidylserine (R01800, EC 2.7.8.8). Catalysed by CDP-diacylglycerol---serine O-phosphatidyltransferase: MJO55_02920.
- Phosphatidylserine <=> Phosphatidylethanolamine. Phosphatidylserine <=> Phosphatidylethanolamine + CO2 (R02055, EC 4.1.1.65). Catalysed by phosphatidylserine decarboxylase: MJO55_02925.
- Phosphatidate <=> CDP-diacylglycerol. CTP + Phosphatidate <=> Diphosphate + CDP-diacylglycerol (R01799, EC 2.7.7.41). Catalysed by phosphatidate cytidylyltransferase: MJO55_10075.
- Phosphatidate <=> 1-Acyl-sn-glycerol 3-phosphate. Phosphatidate + CoA <=> 1-Acyl-sn-glycerol 3-phosphate + Acyl-CoA (R02241, EC 2.3.1.51). Catalysed by 1-acyl-sn-glycerol-3-phosphate acyltransferase: MJO55_16495.
- 1,2-Diacyl-sn-glycerol <=> Phosphatidate. ATP + 1,2-Diacyl-sn-glycerol <=> ADP + Phosphatidate (R02240, EC 2.7.1.107). Catalysed by diacylglycerol kinase (ATP): MJO55_16930.
- Links Triacylglycerol and 1,2-Diacyl-sn-glycerol. Triacylglycerol + CoA <=> 1,2-Diacyl-sn-glycerol + Acyl-CoA (R02251, EC 2.3.1.20). Catalysed by wax synthase / diacylglycerol O-acyltransferase: MJO55_01105, MJO55_01890, MJO55_04220, MJO55_05750, MJO55_07605, MJO55_08125, MJO55_10165, MJO55_15140, MJO55_16755, MJO55_18370, MJO55_19095, MJO55_21355, MJO55_26615; diacylglycerol O-acyltransferase / trehalose O-mycolyltransferase / mycolyltransferase Ag85: MJO55_04800, MJO55_06210, MJO55_08550, MJO55_14300, MJO55_14785, MJO55_25970.
- ADP <=> ATP. ATP + NDP <=> ADP + Nucleoside triphosphate (R00331, EC 2.7.4.6). Catalysed by nucleoside-diphosphate kinase: ndk (MJO55_17975).
- L-Ornithine <=> L-Glutamate 5-semialdehyde. L-Ornithine + 2-Oxoglutarate <=> L-Glutamate 5-semialdehyde + L-Glutamate (R00667, EC 2.6.1.13). Catalysed by ornithine--oxo-acid transaminase: rocD (MJO55_05285).
- L-Glutamate 5-semialdehyde <=> L-Glutamyl 5-phosphate. L-Glutamate 5-semialdehyde + Orthophosphate + NADP+ <=> L-Glutamyl 5-phosphate + NADPH + H+ (R03313, EC 1.2.1.41). Catalysed by glutamate-5-semialdehyde dehydrogenase: MJO55_17900.
- N-Acetyl-L-glutamate 5-semialdehyde <=> N-Acetyl-L-glutamate 5-phosphate. N-Acetyl-L-glutamate 5-semialdehyde + Orthophosphate + NADP+ <=> N-Acetyl-L-glutamate 5-phosphate + NADPH + H+ (R03443, EC 1.2.1.38). Catalysed by N-acetyl-gamma-glutamyl-phosphate reductase: argC (MJO55_13285).
- L-Ornithine <=> Putrescine. L-Ornithine <=> Putrescine + CO2 (R00670, EC 4.1.1.17). Catalysed by ornithine decarboxylase: MJO55_22195.
- N-Methylputrescine <=> 1-Methylpyrrolinium. N-Methylputrescine + Oxygen + H+ <=> 1-Methylpyrrolinium + Hydrogen peroxide + Ammonia (R04027, EC 1.4.3.21). Catalysed by primary-amine oxidase: MJO55_10040, MJO55_15520.
- sn-Glycerol 3-phosphate <=> Glycerone phosphate. sn-Glycerol 3-phosphate + NAD+ <=> Glycerone phosphate + NADH + H+ (R00842, EC 1.1.1.94). Catalysed by glycerol-3-phosphate dehydrogenase (NAD(P)+): MJO55_03955, MJO55_09660.
- sn-Glycerol 3-phosphate <=> Glycerone phosphate. sn-Glycerol 3-phosphate + NADP+ <=> Glycerone phosphate + NADPH + H+ (R00844, EC 1.1.1.94). Catalysed by glycerol-3-phosphate dehydrogenase (NAD(P)+): MJO55_03955, MJO55_09660.
- sn-Glycerol 3-phosphate <=> Glycerone phosphate. sn-Glycerol 3-phosphate + FAD <=> Glycerone phosphate + FADH2 (R00848, EC 1.1.5.3). Catalysed by glycerol-3-phosphate dehydrogenase: MJO55_00845, glpD (MJO55_06745), MJO55_16915, MJO55_17880.
- sn-Glycerol 3-phosphate <=> 1-Acyl-sn-glycerol 3-phosphate. sn-Glycerol 3-phosphate + Acyl-CoA <=> 1-Acyl-sn-glycerol 3-phosphate + CoA (R00851, EC 2.3.1.15). Catalysed by glycerol-3-phosphate O-acyltransferase: MJO55_18360.
- D-Ribulose 5-phosphate <=> D-Xylulose 5-phosphate (R01529, EC 5.1.3.1). Catalysed by ribulose-phosphate 3-epimerase: rpe (MJO55_12145).
